Cardiolipin Biosynthesis CL(i-12:0/a-21:0/i-24:0/i-22:0) (SMP0050735, PW051643)

Organism: Homo sapiens
Category: Disease

Summary
Cardiolipin (CL) is an important component of the inner mitochondrial membrane where it constitutes about 20% of the total lipid composition. It is essential for the optimal function of numerous enzymes that are involved in mitochondrial energy metabolism. (Wikipedia) Cardiolipin biosynthesis occurs mainly in the mitochondria, but there also exists an alternative synthesis route for CDP-diacylglycerol that takes place in the endoplasmic reticulum. This second route may supplement this pathway. All membrane-localized enzymes are coloured dark green in the image. First, dihydroxyacetone phosphate (or glycerone phosphate) from glycolysis is used by the cytosolic enzyme glycerol-3-phosphate dehydrogenase [NAD(+)] to synthesize sn-glycerol 3-phosphate. Second, the mitochondrial outer membrane enzyme glycerol-3-phosphate acyltransferase esterifies an acyl-group to the sn-1 position of sn-glycerol 3-phosphate to form 1-acyl-sn-glycerol 3-phosphate (lysophosphatidic acid or LPA). Third, the enzyme 1-acyl-sn-glycerol-3-phosphate acyltransferase converts LPA into phosphatidic acid (PA or 1,2-diacyl-sn-glycerol 3-phosphate) by esterifying an acyl-group to the sn-2 position of the glycerol backbone. PA is then transferred to the inner mitochondrial membrane to continue cardiolipin synthesis. Fourth, magnesium-dependent phosphatidate cytidylyltransferase catalyzes the conversion of PA into CDP-diacylglycerol. Fifth, CDP-diacylglycerol--glycerol-3-phosphate 3-phosphatidyltransferase synthesizes phosphatidylglycerophosphate (PGP). Sixth, phosphatidylglycerophosphatase and protein-tyrosine phosphatase dephosphorylates PGP to form phosphatidylglycerol (PG). Last, cardiolipin synthase catalyzes the synthesis of cardiolipin by transferring a phosphatidyl group from a second CDP-diacylglycerol to PG. It requires a divalent metal cation cofactor. Newly synthesized cardiolipins undergo remodeling, a process carried out by the enzyme tafazzin. A mutated tafazzin gene disrupts this post-synthetic remodeling and causes Barth syndrome (BTHS), an X-linked human disease (PMID: 16973164). BTHS patients seem to lack acyl specificity and consequently, many potential cardiolipin species can exist (PMID: 16226238).

Proteins
Phosphatidate cytidylyltransferase 2 (CDS2, O95674); Cardiolipin synthase (CRLS1, Q9UJA2); CDP-diacylglycerol--glycerol-3-phosphate 3-phosphatidyltransferase, mitochondrial (PGS1, Q32NB8); Glycerol-3-phosphate acyltransferase 1, mitochondrial (GPAM, Q9HCL2); Glycerol-3-phosphate dehydrogenase [NAD(+)], cytoplasmic (GPD1, P21695); Phosphatidylglycerophosphatase and protein-tyrosine phosphatase 1 (PTPMT1, Q8WUK0); 1-acyl-sn-glycerol-3-phosphate acyltransferase epsilon (AGPAT5, Q9NUQ2)

Metabolites
Anteisoheneicosanoyl-CoA; CDP-DG(i-12:0/a-21:0); CDP-DG(i-24:0/i-22:0); CL(i-12:0/a-21:0/i-24:0/i-22:0); Coenzyme A; Cytidine monophosphate; Cytidine triphosphate; Dihydroxyacetone phosphate; Glycerol 3-phosphate; Hydrogen Ion; Isododecanoyl-CoA; LPA(i-12:0/0:0); NAD; NADH; PA(i-12:0/a-21:0); PG(i-12:0/a-21:0); PGP(i-12:0/a-21:0); Phosphate; Pyrophosphate; Water

Reactions and transport
1. NADH + Dihydroxyacetone phosphate + Hydrogen Ion => NAD + Glycerol 3-phosphate; catalysed by Glycerol-3-phosphate dehydrogenase [NAD(+)], cytoplasmic (GPD1)
2. Isododecanoyl-CoA + Glycerol 3-phosphate => Coenzyme A + LPA(i-12:0/0:0); catalysed by Glycerol-3-phosphate acyltransferase 1, mitochondrial (GPAM)
3. LPA(i-12:0/0:0) + Anteisoheneicosanoyl-CoA => Coenzyme A + PA(i-12:0/a-21:0); catalysed by 1-acyl-sn-glycerol-3-phosphate acyltransferase epsilon (AGPAT5)
4. Cytidine triphosphate + PA(i-12:0/a-21:0) => CDP-DG(i-12:0/a-21:0) + Pyrophosphate; catalysed by Phosphatidate cytidylyltransferase 2 (CDS2); EC 2.7.7.41
5. CDP-DG(i-12:0/a-21:0) + Glycerol 3-phosphate => Cytidine monophosphate + PGP(i-12:0/a-21:0); catalysed by CDP-diacylglycerol--glycerol-3-phosphate 3-phosphatidyltransferase, mitochondrial (PGS1); EC 2.7.8.5
6. Water + PGP(i-12:0/a-21:0) => Phosphate + PG(i-12:0/a-21:0); catalysed by Phosphatidylglycerophosphatase and protein-tyrosine phosphatase 1 (PTPMT1)
7. CDP-DG(i-24:0/i-22:0) + PG(i-12:0/a-21:0) => Cytidine monophosphate + CL(i-12:0/a-21:0/i-24:0/i-22:0); catalysed by Cardiolipin synthase (CRLS1)

Linked pathways
Glycolysis via Dihydroxyacetone phosphate

References
PMID 16678169, PMID 21173190, PMID 22409430, PMID 18238778, PMID 16460752, PMID 24549054, PMID 7772607, PMID 14702039, PMID 17974005